Organism: Prevotella intermedia ATCC 25611 = DSM 20706
Category: Metabolite Pathway / Metabolic
Propagated by homology from SMP0000925

Summary:
The biosynthesis of folic acid begins as a product of purine nucleotides de novo biosynthesis pathway. Purine nucleotides are involved in a reaction with water through a GTP cyclohydrolase 1 protein complex, resulting in a hydrogen ion, formic acid and 7,8-dihydroneopterin 3-triphosphate. The latter compound is dephosphorylated through a dihydroneopterin triphosphate pyrophosphohydrolase resulting in the release of a pyrophosphate, hydrogen ion and 7,8-dihydroneopterin 3-phosphate. The latter product reacts with water spontaneously resulting in the release of a phosphate and a 7,8 -dihydroneopterin. 7,8 -dihydroneopterin reacts with a dihydroneopterin aldolase, releasing a glycoaldehyde and 6-hydroxymethyl-7,9-dihydropterin. Continuing, 6-hydroxymethyl-7,9-dihydropterin is phosphorylated with a ATP-driven 6-hydroxymethyl-7,8-dihydropterin pyrophosphokinase resulting in a (2-amino-4-hydroxy-7,8-dihydropteridin-6-yl)methyl diphosphate. Chorismate is metabolized by reacting with L-glutamine through a 4-amino-4-deoxychorismate synthase resulting in L-glutamic acid and 4-amino-4-deoxychorismate. The latter product is then catalyzed via an aminodeoxychorismate lyase resulting in pyruvic acid, hydrogen ion and p-aminobenzoic acid. (2-amino-4-hydroxy-7,8-dihydropteridin-6-yl)methyl diphosphate and p-aminobenzoic acid react with the help of a dihydropteroate synthase resulting in pyrophosphate and 7,8-dihydropteroic acid. This compound then reacts with L-glutamic acid through an ATP driven bifunctional folylpolyglutamate synthease / dihydrofolate synthease resulting in a 7,8-dihydrofolate monoglutamate. 7,8-dihydrofolate monoglutamate is then reduced via a NADPH mediated dihydrofolate reductase resulting in a tetrahydrofate which will continue and become a metabolite of the folate pathway

Pathway: Folate Biosynthesis (SMP0437574)